AGORA2 Enterococcus faecalis TR161: Exchange/demand reaction
Organism: Enterococcus faecalis TR161
180 reactions and 126 genes.

1. Demand for ATP, Cytosolic (DM_atp_c_)
   ATP + H2O -> ADP + H+ + phosphate  (cytosol)

2. DNA replication (dreplication)
   -> DNA replication  (cytosol)
   Genes: WQ5_RS04185 and WQ5_RS07445 and WQ5_RS17020 and unknown genes and WQ5_RS09920 and WQ5_RS09835 and WQ5_RS04205 and WQ5_RS17155 and WQ5_RS10280 and WQ5_RS04200 and WQ5_RS05905 and WQ5_RS15475 and WQ5_RS15565 and WQ5_RS10440 and WQ5_RS04180 and WQ5_RS10285 and WQ5_RS05910 and WQ5_RS09915 and WQ5_RS14015 and WQ5_RS09975 and (WQ5_RS20770 or WQ5_RS18150 or WQ5_RS04915 or WQ5_RS20375 or WQ5_RS18500 or WQ5_RS18415 or WQ5_RS04215) and (WQ5_RS08640 or WQ5_RS06650 or WQ5_RS12750)

3. Protein biosynthesis (pbiosynthesis)
   -> Protein biosynthesis  (cytosol)
   Genes: WQ5_RS14000 and WQ5_RS07070 and WQ5_RS18975 and WQ5_RS06280 and unknown gene and WQ5_RS18940 and WQ5_RS11950 and WQ5_RS18910 and WQ5_RS13795 and WQ5_RS04230 and WQ5_RS13830 and WQ5_RS16320 and WQ5_RS18935 and WQ5_RS07240 and WQ5_RS19005 and WQ5_RS13825 and WQ5_RS18915 and WQ5_RS15255 and WQ5_RS10660 and WQ5_RS16870 and WQ5_RS13870 and WQ5_RS19000 and WQ5_RS18885 and WQ5_RS18930 and WQ5_RS04375 and (WQ5_RS05470 or WQ5_RS10870) and WQ5_RS18920 and WQ5_RS18955 and WQ5_RS19050 and WQ5_RS17110 and WQ5_RS04175 and WQ5_RS15260 and WQ5_RS19040 and WQ5_RS17830 and WQ5_RS06815 and (WQ5_RS04630 or WQ5_RS03965) and WQ5_RS18990 and (WQ5_RS05335 or WQ5_RS17700 or WQ5_RS18980) and WQ5_RS19030 and WQ5_RS19010 and WQ5_RS18925 and WQ5_RS11610 and WQ5_RS18960 and WQ5_RS11945 and WQ5_RS07080 and (WQ5_RS13230 or WQ5_RS15085) and WQ5_RS14125 and (WQ5_RS05070 or WQ5_RS05340 or WQ5_RS07465) and WQ5_RS19210 and WQ5_RS08125 and WQ5_RS18945 and WQ5_RS05930 and WQ5_RS04385 and WQ5_RS06810 and WQ5_RS09135 and WQ5_RS16895 and WQ5_RS15945 and (WQ5_RS17705 or WQ5_RS15935 or WQ5_RS15320 or WQ5_RS05350) and WQ5_RS18965 and WQ5_RS05925 and WQ5_RS18950 and WQ5_RS04220 and WQ5_RS17145 and WQ5_RS17835 and WQ5_RS18995 and WQ5_RS18985 and WQ5_RS04210 and WQ5_RS18880 and WQ5_RS07850 and WQ5_RS19035 and WQ5_RS19185 and WQ5_RS06885 and WQ5_RS05920 and WQ5_RS13670 and WQ5_RS07855 and WQ5_RS18970 and WQ5_RS15250

4. RNA transcription (rtranscription)
   -> RNA transcription  (cytosol)
   Genes: unknown gene and WQ5_RS08235 and WQ5_RS11615 and WQ5_RS04170 and WQ5_RS08590 and unknown gene and WQ5_RS17025 and WQ5_RS10010 and WQ5_RS19045 and WQ5_RS17860 and WQ5_RS09840 and WQ5_RS08230 and WQ5_RS17865

Boundary reactions, cytosol, leaves the system: 2-(Hydroxymethyl)phenol; 4-Hydroxy-benzyl alcohol; 5-deoxyribose; 5-Methylthio-D-ribose; glycolaldehyde; Hydroquinone; Sodium; teichuronic acid (GlcA + GalNac, 45 repeating unit).

Boundary reactions, cytosol, both ways: 4,5-dihydroxy-2,3-pentanedione; Produced biomass; Peptidoglycan polymer (n-1 subunits).

Boundary reactions, extracellular space, both ways: 1,5-Diaminopentane; 2-Oxobutanoate; L-dopa; 4-Aminobenzoate; 4-Amino-5-hydroxymethyl-2-methylpyrimidine; 5-Fluorouracil; 5-Methyltetrahydrofolate; 7-Aminoclonazepam; Acetate; Acetaldehyde; N-acetyl-D-glucosamine; (R)-Acetoin; Adenine; Adenosine; Adenosylcobalamin; L-alanine; L-alanyl-L-aspartate; L-alanyl-L-glutamine; L-alanyl-L-glutamate; L-alanylglycine; L-alanyl-L-histidine; L-alanyl-L-leucine; L-alanyl-L-threonine; Allantoin; 7-Amino Nitrozepam; L-arabinose; Arbutin; L-arginine; Arsenobetaine; L-asparagine; L-aspartate; Biotin; calcium(2+); Cob(I)alamin; Cob(II)alamin; Cadmium; cellobiose; L-cysteinylglycine; Chloramphenicol; Choline; Choline sulfate; Citrate; Chloride; Carbon dioxide; Co2+; L-Carnitine; cytosine; crotonobetaine; Cu2+; L-cysteine; Clonazepam; Gemcitabine; 2,2-Difluorodeoxyuridine; Dopamine; 2-deoxy-D-ribose; Ethanolamine; Ethanol; 5-Fluorocytosine; Fe2+; Fe3+; Ferrichrome; Folate; Formate; D-Fructose; D-Galactose; galactitol; D-Glucosamine; gamma-butyrobetaine; D-glucose; D-gluconate; L-glutamine; L-glutamate; Glycine; Glycyl-L-asparagine; Glycyl-L-aspartate; glycine betaine; Glycerol; Gly-Cys; Glycyl-L-glutamine; Glycyl-L-glutamate; Glycylleucine; Glycyl-L-methionine; Glycylphenylalanine; Glycylproline; Glycyl-L-tyrosine; Guanine; proton; Water; Hydrogen sulfide; Hg2+; L-histidine; Hypoxanthine; L-isoleucine; potassium; Kestose (2 fru, 1 glc inulin-type fructo-oligosaccharide); Kestopentaose (4 fru, 1 glc inulin-type fructo-oligosaccharide); Kestotetraose (3 fru, 1 glc inulin-type fructo-oligosaccharide); L-lactate; Lactulose; Lactose; L-leucine; L-lysine; L-malate; Maltose; Maltohexaose; maltotriose; D-Mannose; D-Methionine; L-methionine; L-methionyl-L-alanine; L-methionine-R-sulfoxide; L-Methionine Sulfoxide; magnesium; Mn2+; D-Mannitol; Menaquinone 7; Menaquinone 8; Sodium; Nicotinate; Nitrosochloramphenicol; Ammonium; NMN; Nitrite; Nitrate; Nitrazepam, Benzalin, Neozepam; O2; Ornithine; Lead; L-phenylalanine; Protoheme; hydrogenphosphate; (R)-Pantothenate; Diphosphate; L-proline; Putrescine; Pyridoxamine; Pyridoxal; Pyridoxine; Pyruvate; Ubiquinone-8; R406; R788 (Fostamatinib); D-ribose; Riboflavin; Salicin; D-glucitol; L-serine; sulfate; Spermidine; Succinate.

Boundary reactions, extracellular space, both ways: Sucrose; 5,6,7,8-Tetrahydrofolate; Thiamin; L-threonine; trimethylamine; Trimethylamine N-oxide; Trehalose; L-tryptophan; Tyramine; L-tyrosine; uracil; Urea; L-valine; Xanthine; Zinc.

Genes: WQ5_RS04185, WQ5_RS07445, WQ5_RS17020, WQ5_RS09920, WQ5_RS09835, WQ5_RS04205, WQ5_RS17155, WQ5_RS10280, WQ5_RS04200, WQ5_RS05905, WQ5_RS15475, WQ5_RS15565, WQ5_RS10440, WQ5_RS04180, WQ5_RS10285, WQ5_RS05910, WQ5_RS09915, WQ5_RS14015, WQ5_RS09975, WQ5_RS20770, WQ5_RS18150, WQ5_RS04915, WQ5_RS20375, WQ5_RS18500, WQ5_RS18415, WQ5_RS04215, WQ5_RS08640, WQ5_RS06650, WQ5_RS12750, WQ5_RS14000, WQ5_RS07070, WQ5_RS18975, WQ5_RS06280, WQ5_RS18940, WQ5_RS11950, WQ5_RS18910, WQ5_RS13795, WQ5_RS04230, WQ5_RS13830, WQ5_RS16320, WQ5_RS18935, WQ5_RS07240, WQ5_RS19005, WQ5_RS13825, WQ5_RS18915, WQ5_RS15255, WQ5_RS10660, WQ5_RS16870, WQ5_RS13870, WQ5_RS19000, WQ5_RS18885, WQ5_RS18930, WQ5_RS04375, WQ5_RS05470, WQ5_RS10870, WQ5_RS18920, WQ5_RS18955, WQ5_RS19050, WQ5_RS17110, WQ5_RS04175, WQ5_RS15260, WQ5_RS19040, WQ5_RS17830, WQ5_RS06815, WQ5_RS04630, WQ5_RS03965, WQ5_RS18990, WQ5_RS05335, WQ5_RS17700, WQ5_RS18980, WQ5_RS19030, WQ5_RS19010, WQ5_RS18925, WQ5_RS11610, WQ5_RS18960, WQ5_RS11945, WQ5_RS07080, WQ5_RS13230, WQ5_RS15085, WQ5_RS14125, WQ5_RS05070, WQ5_RS05340, WQ5_RS07465, WQ5_RS19210, WQ5_RS08125, WQ5_RS18945, WQ5_RS05930, WQ5_RS04385, WQ5_RS06810, WQ5_RS09135, WQ5_RS16895, WQ5_RS15945, WQ5_RS17705, WQ5_RS15935, WQ5_RS15320, WQ5_RS05350, WQ5_RS18965, WQ5_RS05925, WQ5_RS18950, WQ5_RS04220, WQ5_RS17145, WQ5_RS17835, WQ5_RS18995, WQ5_RS18985, WQ5_RS04210, WQ5_RS18880, WQ5_RS07850, WQ5_RS19035, WQ5_RS19185, WQ5_RS06885, WQ5_RS05920, WQ5_RS13670, WQ5_RS07855, WQ5_RS18970, WQ5_RS15250, WQ5_RS08235, WQ5_RS11615, WQ5_RS04170, WQ5_RS08590, WQ5_RS17025, WQ5_RS10010, WQ5_RS19045, WQ5_RS17860, WQ5_RS09840, WQ5_RS08230, WQ5_RS17865